KBase model GCF_000025645.1: Fatty acid biosynthesis
Organism: Thermoanaerobacter thermocopriae
21 reactions and 9 genes.
The model file names no subsystems; reactions are grouped by the subsystem or pathway that their identifiers have in BiGG, VMH, KEGG or MetaCyc, so a group may be only a fragment of its pathway.

1. biotin-carboxyl-carrier-protein:carbon-dioxide ligase (ADP-forming), EC 6.3.4.14
   ATP + H2CO3 + Holo-[carboxylase] <=> ADP + Phosphate + H+ + Carboxybiotin-carboxyl-carrier protein  (cytosol)
   Genes: THIT_RS08800
   KEGG R04385

2. [Acyl-carrier-protein] acetyltransferase
   CoA + H+ + hexadecanoyl-acp <=> Palmitoyl-CoA + ACP  (cytosol)
   Genes: THIT_RS06380

3. Malonyl-CoA:[acyl-carrier-protein] S-malonyltransferase, EC 2.3.1.39, 2.3.1.85, 2.3.1.86
   H+ + Malonyl-CoA + ACP <=> CoA + Malonyl-acyl-carrierprotein-  (cytosol)
   Genes: THIT_RS06380
   KEGG R01626

4. butyryl-[acyl-carrier protein]:malonyl-[acyl-carrier-protein] C-acyltransferase (decarboxylating), EC 2.3.1.179, 2.3.1.180, 2.3.1.41
   Butyryl-ACP + Malonyl-acyl-carrierprotein- => CO2 + 3-Oxohexanoyl-[acp] + ACP  (cytosol)
   Genes: THIT_RS06365 and THIT_RS06390
   KEGG R04952

5. (3R)-3-Hydroxyhexanoyl-[acyl-carrier-protein]:NADP+ oxidoreductase, EC 1.1.1.100, 2.3.1.85, 2.3.1.86
   NADP + D-3-Hydroxyhexanoyl-[acp] <=> NADPH + 3-Oxohexanoyl-[acp]  (cytosol)
   Genes: THIT_RS00330 and THIT_RS06375 and THIT_RS00255
   KEGG R04953

6. acetyl-CoA:[acyl-carrier-protein] S-acetyltransferase, EC 2.3.1.179, 2.3.1.180, 2.3.1.38
   Acetyl-CoA + ACP <=> CoA + Acetyl-ACP  (cytosol)
   Genes: THIT_RS06365 and THIT_RS06390
   KEGG R01624

7. Acyl-[acyl-carrier-protein]:malonyl-[acyl-carrier-protein] C-acyltransferase (decarboxylating), EC 2.3.1.179, 2.3.1.180, 2.3.1.41
   Malonyl-acyl-carrierprotein- + Acetyl-ACP => CO2 + Acetoacetyl-ACP + ACP  (cytosol)
   Genes: THIT_RS06365 and THIT_RS06390
   KEGG R04355

8. (3R)-3-Hydroxybutanoyl-[acyl-carrier protein]:NADP+ oxidoreductase, EC 1.1.1.100, 2.3.1.85, 2.3.1.86
   NADP + (R)-3-Hydroxybutanoyl-[acyl-carrier protein] <=> NADPH + Acetoacetyl-ACP  (cytosol)
   Genes: THIT_RS00330 and THIT_RS06375 and THIT_RS00255
   KEGG R04533

9. hexanoyl-[acyl-carrier protein]:malonyl-[acyl-carrier-protein] C-acyltransferase (decarboxylating), EC 2.3.1.179, 2.3.1.180, 2.3.1.41
   H+ + Hexanoyl-ACP + Malonyl-acyl-carrierprotein- => CO2 + 3-oxooctanoyl-acp + ACP  (cytosol)
   Genes: THIT_RS06365 and THIT_RS06390
   KEGG R04957

10. (3R)-3-Hydroxyoctanoyl-[acyl-carrier-protein]:NADP+ oxidoreductase, EC 1.1.1.100, 2.3.1.85, 2.3.1.86
   NADP + (R)-3-Hydroxyoctanoyl-[acyl-carrier protein] <=> NADPH + H+ + 3-oxooctanoyl-acp  (cytosol)
   Genes: THIT_RS00330 and THIT_RS06375 and THIT_RS00255
   KEGG R04536

11. Decanoyl-[acyl-carrier protein]:malonyl-[acyl-carrier-protein] C-acyltransferase (decarboxylating), EC 2.3.1.179, 2.3.1.180, 2.3.1.41
   Decanoyl-ACP + Malonyl-acyl-carrierprotein- => CO2 + 3-oxododecanoyl-acp + ACP  (cytosol)
   Genes: THIT_RS06365 and THIT_RS06390
   KEGG R04963

12. (3R)-3-Hydroxydodecanoyl-[acyl-carrier-protein]:NADP+ oxidoreductase, EC 1.1.1.100, 2.3.1.85, 2.3.1.86
   NADP + D-3-Hydroxydodecanoyl-[acp] <=> NADPH + 3-oxododecanoyl-acp  (cytosol)
   Genes: THIT_RS00330 and THIT_RS06375 and THIT_RS00255
   KEGG R04964

13. dodecanoyl-[acyl-carrier-protein]:malonyl-[acyl-carrier-protein] C-acyltransferase (decarboxylating), EC 2.3.1.179, 2.3.1.180, 2.3.1.41
   Dodecanoyl-ACP + Malonyl-acyl-carrierprotein- => CO2 + 3-oxotetradecanoyl-acp + ACP  (cytosol)
   Genes: THIT_RS06365 and THIT_RS06390
   KEGG R04726

14. (3R)-3-Hydroxytetradecanoyl-[acyl-carrier-protein]:NADP+ oxidoreductase, EC 1.1.1.100, 2.3.1.85, 2.3.1.86
   NADP + HMA <=> NADPH + 3-oxotetradecanoyl-acp  (cytosol)
   Genes: THIT_RS06375 and THIT_RS00255 and THIT_RS00330
   KEGG R04566

15. Tetradecanoyl-[acyl-carrier protein]:malonyl-[acyl-carrier-protein] C-acyltransferase (decarboxylating), EC 2.3.1.179, 2.3.1.180, 2.3.1.41
   Myristoyl-ACP + Malonyl-acyl-carrierprotein- => CO2 + 3-oxohexadecanoyl-acp + ACP  (cytosol)
   Genes: THIT_RS06365 and THIT_RS06390
   KEGG R04968

16. (3R)-3-Hydroxypalmitoyl-[acyl-carrier-protein]:NADP+ oxidoreductase, EC 1.1.1.100, 2.3.1.85, 2.3.1.86
   NADP + R-3-hydroxypalmitoyl-acyl-carrierprotein- <=> NADPH + 3-oxohexadecanoyl-acp  (cytosol)
   Genes: THIT_RS06375 and THIT_RS00255 and THIT_RS00330
   KEGG R04543

17. Octanoyl-[acyl-carrier protein]:malonyl-[acyl-carrier-protein] C-acyltransferase (decarboxylating), EC 2.3.1.179, 2.3.1.180, 2.3.1.41
   Octanoyl-ACP + Malonyl-acyl-carrierprotein- => CO2 + 3-oxodecanoyl-acp + ACP  (cytosol)
   Genes: THIT_RS06365 and THIT_RS06390
   KEGG R04960

18. (3R)-3-Hydroxydecanoyl-[acyl-carrier-protein]:NADP+ oxidoreductase, EC 1.1.1.100, 2.3.1.85, 2.3.1.86
   NADP + (R)-3-Hydroxydecanoyl-[acyl-carrier protein] <=> NADPH + H+ + 3-oxodecanoyl-acp  (cytosol)
   Genes: THIT_RS06375 and THIT_RS00255 and THIT_RS00330
   KEGG R04534

19. fatty-acid--CoA ligase (hexadecenoate), peroxisomal
   ATP + CoA + hexadecenoate => PPi + AMP + Hexadecenoyl-CoA  (cytosol)
   Genes: THIT_RS08780

20. Palmitate:CoA ligase (AMP-forming), EC 6.2.1.3
   ATP + CoA + Palmitate => PPi + AMP + H+ + Palmitoyl-CoA  (cytosol)
   Genes: THIT_RS08780
   KEGG R01280

21. Acetyl-CoA:carbon-dioxide ligase (ADP-forming), EC 6.4.1.2
   ATP + Acetyl-CoA + H2CO3 <=> ADP + Phosphate + H+ + Malonyl-CoA  (cytosol)
   Genes: THIT_RS10305
   KEGG R00742